NAD de novo biosynthesis IV (anaerobic) in an organism or community that the file does not name
Subsystem of filtered-Reactions.tbl (DriesClose/Validation-PaRMMoSaHN), a genome-scale metabolic model of an organism or community that the file does not name. It holds 3 reactions and 4 genes.

reaction | equation | compartment | EC | gene rule | PMID
rxn00138_c0: deamido-NAD+:ammonia ligase (AMP-forming) | NH3 + ATP + Deamido-NAD → 2 H+ + NAD + AMP + PPi | cytosol | 6.3.5.1 | KMAKEL_14305 | -
rxn00190_c0: Deamido-NAD+:L-glutamine amido-ligase (AMP-forming) | H2O + ATP + L-Glutamine + Deamido-NAD → 2 H+ + NAD + L-Glutamate + AMP + PPi | cytosol | 6.3.5.1 | KMAKEL_14305 | -
rxn02402_c0: Nicotinate-nucleotide:pyrophosphate phosphoribosyltransferase (carboxylating) | H+ + PRPP + Quinolinate → CO2 + PPi + Nicotinate ribonucleotide | cytosol | 2.4.2.19 | KMAKEL_05355 or KMAKEL_05360 or KMAKEL_16890 | -

Genes: KMAKEL_14305, KMAKEL_05355, KMAKEL_05360, KMAKEL_16890